# Metabolic pathways - Numida meleagris (helmeted guineafowl) (part 8 of 13)
KEGG pathway nmel01100
Organism: Numida meleagris (helmeted guineafowl) (Eukaryotes > Animals > Birds > Galliformes)
Derived from the reference map by orthology, which does not show that the pathway is active here.

## Further reactions
* Lathosterol <=> 5alpha-Cholesta-7,24-dien-3beta-ol. Lathosterol + NADP+ <=> 5alpha-Cholesta-7,24-dien-3beta-ol + NADPH + H+ (R05703, EC 1.3.1.72). Catalysed by Delta24-sterol reductase: DHCR24.
* 2-Methylpropanoyl-CoA <=> 2-Methylprop-2-enoyl-CoA. 2-Methylpropanoyl-CoA + Acceptor <=> 2-Methylprop-2-enoyl-CoA + Reduced acceptor (R02661, EC 1.3.8.1, 1.3.8.5, 1.3.8.7, 1.3.99.-). Catalysed by butyryl-CoA dehydrogenase: ACADS; acyl-CoA dehydrogenase: ACADM; short-chain 2-methylacyl-CoA dehydrogenase: ACADSB; isobutyryl-CoA dehydrogenase: ACAD8 (110387635).
* 2-Methylprop-2-enoyl-CoA <=> (S)-3-Hydroxyisobutyryl-CoA. 2-Methylprop-2-enoyl-CoA + H2O <=> (S)-3-Hydroxyisobutyryl-CoA (R04224, EC 4.2.1.17). Catalysed by enoyl-CoA hydratase: ECHS1; enoyl-CoA hydratase / 3-hydroxyacyl-CoA dehydrogenase / 3,2-trans-enoyl-CoA isomerase: EHHADH; enoyl-CoA hydratase / long-chain 3-hydroxyacyl-CoA dehydrogenase: HADHA.
* (S)-3-Hydroxyisobutyryl-CoA <=> (S)-3-Hydroxyisobutyrate. (S)-3-Hydroxyisobutyryl-CoA + H2O <=> CoA + (S)-3-Hydroxyisobutyrate (R05064, EC 3.1.2.4). Catalysed by 3-hydroxyisobutyryl-CoA hydrolase: HIBCH.
* (S)-3-Hydroxyisobutyrate <=> (S)-Methylmalonate semialdehyde. (S)-3-Hydroxyisobutyrate + NAD+ <=> (S)-Methylmalonate semialdehyde + NADH + H+ (R05066, EC 1.1.1.31). Catalysed by 3-hydroxyisobutyrate dehydrogenase: HIBADH (110394062).
* (S)-Methylmalonate semialdehyde <=> Propanoyl-CoA. (S)-Methylmalonate semialdehyde + CoA + NAD+ <=> Propanoyl-CoA + CO2 + NADH + H+ (R00935, EC 1.2.1.27). Catalysed by malonate-semialdehyde dehydrogenase (acetylating) / methylmalonate-semialdehyde dehydrogenase: ALDH6A1.
* (S)-Methylmalonate semialdehyde <=> Methylmalonate. (S)-Methylmalonate semialdehyde + NAD+ + H2O <=> Methylmalonate + NADH + H+ (R03869, EC 1.2.1.3). Catalysed by aldehyde dehydrogenase (NAD+): ALDH2, ALDH3A2; aldehyde dehydrogenase family 9 member A1: ALDH9A1; aldehyde dehydrogenase family 7 member A1: ALDH7A1.
* (S)-Methylmalonate semialdehyde <=> Methylmalonate. Methylmalonate + Hydrogen peroxide <=> (S)-Methylmalonate semialdehyde + Oxygen + H2O (R03871, EC 1.2.3.1). Catalysed by aldehyde oxidase: AOX1.
* (S)-Methylmalonate semialdehyde <=> L-3-Aminoisobutanoate. L-3-Aminoisobutanoate + 2-Oxoglutarate <=> (S)-Methylmalonate semialdehyde + L-Glutamate (R04188, EC 2.6.1.22). Catalysed by 4-aminobutyrate aminotransferase / (S)-3-amino-2-methylpropionate transaminase: ABAT.
* 2-Methylpropanoyl-CoA <=> [Dihydrolipoyllysine-residue (2-methylpropanoyl)transferase] S-(2-methylpropanoyl)dihydrolipoyllysine. 2-Methylpropanoyl-CoA + Enzyme N6-(dihydrolipoyl)lysine <=> CoA + [Dihydrolipoyllysine-residue (2-methylpropanoyl)transferase] S-(2-methylpropanoyl)dihydrolipoyllysine (R02662, EC 2.3.1.168). Catalysed by 2-oxoisovalerate dehydrogenase E2 component (dihydrolipoyl transacylase): DBT.
* (9Z,12Z,15Z)-Octadecatrienoic acid <=> Phosphatidylcholine. Phosphatidylcholine + H2O <=> 1-Acyl-sn-glycero-3-phosphocholine + (9Z,12Z,15Z)-Octadecatrienoic acid (R07859, EC 3.1.1.4). Catalysed by secretory phospholipase A2: 110386986, 110386987, PLA2G12A (110398621), 110399689, PLA2G12B (110400253), PLA2G10 (110405684), PLA2G3 (110406224), 110406422, 110406423, PROCA1 (110407907), 110408501, 110408502; phospholipase B1, membrane-associated: PLB1 (110396340); cytosolic phospholipase A2: 110401265, 110401489, 110401490, 110401665, 110401676, 110401864, 110401865, PLA2G4F (110401871), 110401872, PLA2G4A (110402446); calcium-independent phospholipase A2: PLA2G6 (110392785).
* Phosphatidylcholine <=> Phosphatidate. Phosphatidylcholine + H2O <=> Phosphatidate + Choline (R01310, EC 3.1.4.4). Catalysed by phospholipase D1/2: PLD1 (110397970); phospholipase D3/4: PLD4 (110401703).
* Phosphatidylcholine <=> Phosphatidylserine. Phosphatidylcholine + L-Serine <=> Phosphatidylserine + Choline (R07377). Catalysed by phosphatidylserine synthase 1: PTDSS1 (110393210).
* Phenylpyruvate <=> 2-Hydroxyphenylacetate. Phenylpyruvate + Oxygen <=> 2-Hydroxyphenylacetate + CO2 (R01372, EC 1.13.11.27). Catalysed by 4-hydroxyphenylpyruvate dioxygenase: HPD.
* Phenylpyruvate <=> 2-Hydroxy-3-phenylpropenoate (R01378, EC 5.3.2.1). Catalysed by phenylpyruvate tautomerase: MIF (110406243).
* L-Phenylalanine <=> Phenylpyruvate. L-Phenylalanine + H2O + Oxygen <=> Phenylpyruvate + Ammonia + Hydrogen peroxide (R00689, EC 1.4.3.2). Catalysed by L-amino-acid oxidase: IL4I1.
* Phenylacetic acid <=> Phenylacetaldehyde. Phenylacetaldehyde + NAD+ + H2O <=> Phenylacetic acid + NADH + H+ (R02536, EC 1.2.1.5). Catalysed by aldehyde dehydrogenase (NAD(P)+): NDUFS8, 110401243, 110401244.
* Phenylacetic acid <=> Phenylacetaldehyde. Phenylacetaldehyde + NADP+ + H2O <=> Phenylacetic acid + NADPH + H+ (R02537, EC 1.2.1.5). Catalysed by aldehyde dehydrogenase (NAD(P)+): NDUFS8, 110401243, 110401244.
* 3-Fumarylpyruvate <=> Fumarate + Pyruvate. 3-Fumarylpyruvate + H2O <=> Fumarate + Pyruvate (R01085, EC 3.7.1.5). Catalysed by acylpyruvate hydrolase: FAHD1 (110405833).
* Gentisate aldehyde <=> 2,5-Dihydroxybenzoate. 2,5-Dihydroxybenzoate + Hydrogen peroxide <=> Gentisate aldehyde + Oxygen + H2O (R02657, EC 1.2.3.1). Catalysed by aldehyde oxidase: AOX1.
* L-Phenylalanine <=> Phenethylamine. L-Phenylalanine <=> Phenethylamine + CO2 (R00699, EC 4.1.1.28). Catalysed by aromatic-L-amino-acid/L-tryptophan decarboxylase: DDC.
* L-Phenylalanine <=> L-Tyrosine. Tetrahydrobiopterin + L-Phenylalanine + Oxygen <=> Dihydrobiopterin + L-Tyrosine + H2O (R01795, EC 1.14.16.1). Catalysed by phenylalanine-4-hydroxylase: PAH (110392328).
* L-Tyrosine + 3,4-Dihydroxy-L-phenylalanine <=> Dopaquinone. 3,4-Dihydroxy-L-phenylalanine + L-Tyrosine + Oxygen <=> Dopaquinone + 3,4-Dihydroxy-L-phenylalanine + H2O (R02078, EC 1.14.18.1). Catalysed by tyrosinase: TYR.
* 3-(4-Hydroxyphenyl)pyruvate <=> 2-Hydroxy-3-(4-hydroxyphenyl)propenoate (R03342, EC 5.3.2.1). Catalysed by phenylpyruvate tautomerase: MIF.
* 4-Hydroxyphenylacetaldehyde <=> 4-Hydroxyphenylacetate. 4-Hydroxyphenylacetaldehyde + NAD+ + H2O <=> 4-Hydroxyphenylacetate + NADH + H+ (R02695, EC 1.2.1.5). Catalysed by aldehyde dehydrogenase (NAD(P)+): NDUFS8, 110401243, 110401244.
* 4-Hydroxyphenylacetaldehyde <=> 4-Hydroxyphenylacetate. 4-Hydroxyphenylacetaldehyde + NADP+ + H2O <=> 4-Hydroxyphenylacetate + NADPH + H+ (R02697, EC 1.2.1.5). Catalysed by aldehyde dehydrogenase (NAD(P)+): NDUFS8, 110401243, 110401244.
* Mandelonitrile <=> Prunasin. Prunasin + H2O <=> Mandelonitrile + D-Glucose (R02558, EC 3.2.1.21). Catalysed by beta-glucosidase: 110387499; beta-glucosidase: 110398129.
* Prunasin <=> Amygdalin. Prunasin + D-Glucose <=> Amygdalin + H2O (R02985, EC 3.2.1.21). Catalysed by beta-glucosidase: 110387499; beta-glucosidase: 110398129.
* Quercetin <=> Isoquercitrin. Isoquercitrin + H2O <=> Quercetin + beta-D-Glucose (R13065, EC 3.2.1.21). Catalysed by beta-glucosidase: 110387499; beta-glucosidase: 110398129.
* 4-Coumaryl alcohol <=> p-Hydroxyphenyl lignin (R04007, EC 1.11.1.7). Catalysed by peroxiredoxin 6: PRDX6 (110402548).
* Coniferyl alcohol <=> Guaiacyl lignin (R02596, EC 1.11.1.7). Catalysed by peroxiredoxin 6: PRDX6.
* Sinapyl alcohol <=> Syringyl lignin (R03919, EC 1.11.1.7). Catalysed by peroxiredoxin 6: PRDX6.
* cis-Aconitate <=> Itaconate. cis-Aconitate <=> Itaconate + CO2 (R02243, EC 4.1.1.6). Catalysed by aconitate decarboxylase: 110403338, ACOD1 (110408455).
* Citrate <=> beta-Citryl-L-glutamate. ATP + Citrate + L-Glutamate <=> ADP + Orthophosphate + beta-Citryl-L-glutamate (R10677, EC 6.3.1.17). Catalysed by beta-citrylglutamate/N-acetylaspartylglutamate synthase: RIMKLB (110397764).
* 3-Phospho-D-glyceroyl phosphate <=> 2,3-Bisphospho-D-glycerate (R01662, EC 5.4.2.4). Catalysed by bisphosphoglycerate/phosphoglycerate mutase: BPGM.
* 2,3-Bisphospho-D-glycerate <=> 3-Phospho-D-glycerate. 2,3-Bisphospho-D-glycerate + Protein histidine <=> 3-Phospho-D-glycerate + Protein N(tau)-phospho-L-histidine (R01516, EC 5.4.2.11). Catalysed by bisphosphoglycerate/phosphoglycerate mutase: BPGM.
* 2,3-Bisphospho-D-glycerate <=> 2-Phospho-D-glycerate. 2,3-Bisphospho-D-glycerate + H2O <=> 2-Phospho-D-glycerate + Orthophosphate (R09532, EC 3.1.3.80). Catalysed by multiple inositol-polyphosphate phosphatase / 2,3-bisphosphoglycerate 3-phosphatase: MINPP1 (110390504).
* D-Ribulose 5-phosphate <=> D-Ribulose. ATP + D-Ribulose <=> ADP + D-Ribulose 5-phosphate (R01526, EC 2.7.1.47). Catalysed by D-ribulokinase: FGGY (110402809).
* GTP <=> GMP. GTP + H2O <=> GMP + Diphosphate (R00426, EC 3.6.1.9). Catalysed by ectonucleotide pyrophosphatase/phosphodiesterase family member 1/3: ENPP3, ENPP1.
* GMP <=> GDP. GDP + H2O <=> GMP + Orthophosphate (R00328, EC 3.6.1.5, 3.6.1.6). Catalysed by apyrase: ENTPD3, ENTPD1, 110406879, 110406881, 110406882; ectonucleoside triphosphate diphosphohydrolase 5/6: ENTPD6 (110395638), ENTPD5 (110400927); soluble calcium-activated nucleotidase 1: CANT1 (110407357); ectonucleoside triphosphate diphosphohydrolase 4: ENTPD4 (110387090).
* GDP <=> GTP. GTP + H2O <=> GDP + Orthophosphate (R00335, EC 3.6.1.5). Catalysed by apyrase: ENTPD3, ENTPD1, 110406879, 110406881, 110406882.
* Guanosine 3'-diphosphate 5'-triphosphate <=> Guanosine 3',5'-bis(diphosphate). Guanosine 3'-diphosphate 5'-triphosphate + H2O <=> Guanosine 3',5'-bis(diphosphate) + Orthophosphate (R03409, EC 3.6.1.11). Catalysed by exopolyphosphatase: PRUNE1 (110387873).
* Guanosine 3',5'-bis(diphosphate) <=> GDP. Guanosine 3',5'-bis(diphosphate) + H2O <=> GDP + Diphosphate (R00336, EC 3.1.7.2). Catalysed by guanosine-3',5'-bis(diphosphate) 3'-pyrophosphohydrolase: HDDC3 (110403485).
* GDP <=> GTP. GTP + Pyruvate <=> GDP + Phosphoenolpyruvate (R00430, EC 2.7.1.40). Catalysed by pyruvate kinase: PKM.
* GTP <=> 3',5'-Cyclic GMP. GTP <=> 3',5'-Cyclic GMP + Diphosphate (R00434, EC 4.6.1.1, 4.6.1.2). Catalysed by adenylate cyclase 1: ADCY1 (110390836); adenylate cyclase 2: ADCY2 (110394300); adenylate cyclase 3: ADCY3 (110395965); adenylate cyclase 5: ADCY5 (110399200); adenylate cyclase 7: ADCY7 (110404374); adenylate cyclase 8: ADCY8 (110394336); adenylate cyclase 9: ADCY9 (110405807); adenylate cyclase 10: 110390200; guanylate cyclase soluble subunit alpha: GUCY1A1 (110398017), GUCY1A2 (110403886); guanylate cyclase soluble subunit beta: GUCY1B1 (110397302), 110398465; heat-stable enterotoxin receptor: GUCY2C (110392293); guanylate cyclase 2D/E: 110391669; guanylate cyclase 2F: GUCY2F (110391472); atrial natriuretic peptide receptor 2: NPR2 (110389689), 110390071.
* 3',5'-Cyclic GMP <=> GMP. 3',5'-Cyclic GMP + H2O <=> GMP (R01234, EC 3.1.4.17, 3.1.4.35). Catalysed by cGMP-inhibited 3',5'-cyclic phosphodiesterase B: PDE3B (110401246); dual 3',5'-cyclic-AMP and -GMP phosphodiesterase 11: PDE11A (110400111); calcium/calmodulin-dependent 3',5'-cyclic nucleotide phosphodiesterase: PDE1B (110390423), PDE1C (110393085), PDE1A (110399623); rod cGMP-specific 3',5'-cyclic phosphodiesterase subunit beta: PDE6B (110389804); cone cGMP-specific 3',5'-cyclic phosphodiesterase subunit alpha': PDE6C (110399337); retinal rod rhodopsin-sensitive cGMP 3',5'-cyclic phosphodiesterase subunit delta: PDE6D (110397605); retinal rod rhodopsin-sensitive cGMP 3',5'-cyclic phosphodiesterase subunit gamma: PDE6G (110407143); retinal cone rhodopsin-sensitive cGMP 3',5'-cyclic phosphodiesterase subunit gamma: PDE6H (110407478); high affinity cGMP-specific 3',5'-cyclic phosphodiesterase 9: PDE9A (110403376); cGMP-specific 3',5'-cyclic phosphodiesterase: PDE5A (110398607); cGMP-dependent 3',5'-cyclic phosphodiesterase: 110405126; cAMP and cAMP-inhibited cGMP 3',5'-cyclic phosphodiesterase 10: PDE10A (110395968); cGMP-inhibited 3',5'-cyclic phosphodiesterase A: PDE3A (110395999).
* Guanine <=> GMP. GMP + Diphosphate <=> Guanine + 5-Phospho-alpha-D-ribose 1-diphosphate (R01229, EC 2.4.2.8). Catalysed by hypoxanthine phosphoribosyltransferase: HPRT1 (110403219), 110404466.
* Xanthine <=> Xanthosine 5'-phosphate. Xanthosine 5'-phosphate + Diphosphate <=> Xanthine + 5-Phospho-alpha-D-ribose 1-diphosphate (R02142, EC 2.4.2.8). Catalysed by hypoxanthine phosphoribosyltransferase: HPRT1, 110404466.
* Xanthosine 5'-phosphate <=> Xanthosine. Xanthosine 5'-phosphate + H2O <=> Xanthosine + Orthophosphate (R02719, EC 3.1.3.5). Catalysed by 5'-nucleotidase: NT5C1A, 110396191, NT5C2, 110401769, NT5M, NT5C; 5'-nucleotidase: NT5E.
* Xanthosine <=> Xanthine. Xanthosine + Orthophosphate <=> Xanthine + alpha-D-Ribose 1-phosphate (R02297, EC 2.4.2.1). Catalysed by purine-nucleoside phosphorylase: PNP.
* 1,7-Dimethylxanthine <=> 5-Acetylamino-6-formylamino-3-methyluracil (R07940, EC 2.3.1.5). Catalysed by arylamine N-acetyltransferase: 110404203, 110404204, NAT1 (110404205).
* 1,7-Dimethylxanthine <=> 1,7-Dimethyluric acid. 1,7-Dimethylxanthine + Oxygen + H2O <=> 1,7-Dimethyluric acid + Hydrogen peroxide (R07977, EC 1.17.3.2). Catalysed by xanthine dehydrogenase/oxidase: XDH.
* dGTP <=> dGMP. dGTP + H2O <=> dGMP + Diphosphate (R01855, EC 3.6.1.-). Catalysed by XTP/dITP diphosphohydrolase: ITPA (110402695).
* Deoxyguanosine <=> dGMP. ATP + Deoxyguanosine <=> ADP + dGMP (R01967, EC 2.7.1.113). Catalysed by deoxycitidine/deoxyadenosine/deoxyguanosine kinase: DCK (110398815), 110405511; deoxyguanosine kinase: DGUOK (110387203).
* Deoxyguanosine <=> dGMP. dGMP + H2O <=> Deoxyguanosine + Orthophosphate (R01968, EC 3.1.3.5, 3.1.3.89). Catalysed by 5'-nucleotidase: NT5C1A, 110396191, NT5C2, 110401769, NT5M, NT5C; 5'-deoxynucleotidase: HDDC2 (110395329); 5'-nucleotidase: NT5E.
* Deoxyguanosine <=> Guanine. Deoxyguanosine + Orthophosphate <=> Guanine + 2-Deoxy-D-ribose 1-phosphate (R01969, EC 2.4.2.1). Catalysed by purine-nucleoside phosphorylase: PNP.
* Dihydrofolate <=> Folate. Dihydrofolate + NAD+ <=> Folate + NADH + H+ (R02235, EC 1.5.1.3). Catalysed by dihydrofolate reductase: DHFR.
* Folate <=> Tetrahydrofolate. Tetrahydrofolate + 2 NAD+ <=> Folate + 2 NADH + 2 H+ (R00937, EC 1.5.1.3). Catalysed by dihydrofolate reductase: DHFR.
* Tetrahydrofolate <=> 10-Formyltetrahydrofolate. 10-Formyltetrahydrofolate + NADP+ + H2O <=> Tetrahydrofolate + CO2 + NADPH + H+ (R00941, EC 1.5.1.6). Catalysed by formyltetrahydrofolate dehydrogenase: ALDH1L2 (110393737).
* 5,10-Methylenetetrahydrofolate <=> 5-Methyltetrahydrofolate. 5-Methyltetrahydrofolate + NADP+ <=> 5,10-Methylenetetrahydrofolate + NADPH + H+ (R01224, EC 1.5.1.53). Catalysed by methylenetetrahydrofolate reductase (NADPH): MTHFR (110408579).
* Tetrahydrofolate <=> Folinic acid. Folinic acid + L-Glutamate <=> Tetrahydrofolate + N-Formyl-L-glutamate (R03189, EC 2.1.2.5). Catalysed by glutamate formiminotransferase / formiminotetrahydrofolate cyclodeaminase: FTCD.
* Folinic acid <=> 5,10-Methenyltetrahydrofolate. ATP + Folinic acid + H+ <=> ADP + Orthophosphate + 5,10-Methenyltetrahydrofolate (R02301, EC 6.3.3.2). Catalysed by 5-formyltetrahydrofolate cyclo-ligase: MTHFS (110403832).
* 5,10-Methenyltetrahydrofolate <=> 5-Formiminotetrahydrofolate. 5-Formiminotetrahydrofolate + H+ <=> 5,10-Methenyltetrahydrofolate + Ammonia (R02302, EC 4.3.1.4). Catalysed by glutamate formiminotransferase / formiminotetrahydrofolate cyclodeaminase: FTCD.
* Tetrahydrofolate <=> 10-Formyltetrahydrofolate. L-Methionyl-tRNA + 10-Formyltetrahydrofolate <=> Tetrahydrofolate + N-Formylmethionyl-tRNA (R03940, EC 2.1.2.9). Catalysed by methionyl-tRNA formyltransferase: MTFMT (110403517).
* Tetrahydrofolate <=> 5,10-Methenyltetrahydrofolate. 5'-Phosphoribosylglycinamide + 5,10-Methenyltetrahydrofolate + H2O <=> 5'-Phosphoribosyl-N-formylglycinamide + Tetrahydrofolate (R04326, EC 2.1.2.2). Catalysed by phosphoribosylamine--glycine ligase / phosphoribosylglycinamide formyltransferase / phosphoribosylformylglycinamidine cyclo-ligase: 110402500, 110402542.
* Folate <=> Tetrahydrofolate. Tetrahydrofolate + 2 NADP+ <=> Folate + 2 NADPH + 2 H+ (R00940, EC 1.5.1.3). Catalysed by dihydrofolate reductase: DHFR.
* Dihydrofolate <=> Folate. Dihydrofolate + NADP+ <=> Folate + NADPH + H+ (R02236, EC 1.5.1.3). Catalysed by dihydrofolate reductase: DHFR.
* L-Methionine <=> 4-Methylthio-2-oxobutanoic acid. L-Methionine + H2O + Oxygen <=> 4-Methylthio-2-oxobutanoic acid + Ammonia + Hydrogen peroxide (R00648, EC 1.4.3.2). Catalysed by L-amino-acid oxidase: IL4I1.
* Methanethiol <=> Hydrogen sulfide. Methanethiol + Oxygen + H2O <=> Hydrogen sulfide + Formaldehyde + Hydrogen peroxide (R01851, EC 1.8.3.4). Catalysed by methanethiol oxidase: 110387893, 110387894, 110387895.
* Thiosulfate <=> Sulfite. Thiosulfate + Cyanide ion <=> Sulfite + Thiocyanate (R01931, EC 2.8.1.1). Catalysed by thiosulfate/3-mercaptopyruvate sulfurtransferase: 110393232, 110393238.
* ADP <=> AMP. ADP + H2O <=> AMP + Orthophosphate (R00122, EC 3.6.1.5). Catalysed by apyrase: ENTPD3, ENTPD1, 110406879, 110406881, 110406882.
* AMP <=> Adenosine. ATP + Adenosine <=> ADP + AMP (R00185, EC 2.7.1.20). Catalysed by adenosine kinase: ADK (110399476).
* Adenosine <=> Adenine. Adenosine + Orthophosphate <=> Adenine + alpha-D-Ribose 1-phosphate (R01561, EC 2.4.2.1). Catalysed by purine-nucleoside phosphorylase: PNP; purine-nucleoside/S-methyl-5'-thioadenosine phosphorylase / adenosine deaminase: LACC1.
* AMP <=> Adenine. AMP + Diphosphate <=> Adenine + 5-Phospho-alpha-D-ribose 1-diphosphate (R00190, EC 2.4.2.7). Catalysed by adenine phosphoribosyltransferase: APRT (110404194).
* P1,P4-Bis(5'-adenosyl)tetraphosphate <=> ATP. P1,P4-Bis(5'-adenosyl)tetraphosphate + H2O <=> ATP + AMP (R00184, EC 3.6.1.17). Catalysed by bis(5'-nucleosidyl)-tetraphosphatase: NUDT2 (110389297).
* ATP <=> AMP. ATP + H2O <=> AMP + Diphosphate (R00087, EC 3.6.1.9). Catalysed by ectonucleotide pyrophosphatase/phosphodiesterase family member 1/3: ENPP3, ENPP1.
* ATP <=> 3',5'-Cyclic AMP. ATP <=> 3',5'-Cyclic AMP + Diphosphate (R00089, EC 4.6.1.1). Catalysed by adenylate cyclase 1: ADCY1; adenylate cyclase 2: ADCY2; adenylate cyclase 3: ADCY3; adenylate cyclase 5: ADCY5; adenylate cyclase 7: ADCY7; adenylate cyclase 8: ADCY8; adenylate cyclase 9: ADCY9; adenylate cyclase 10: 110390200.
* 3',5'-Cyclic AMP <=> AMP. 3',5'-Cyclic AMP + H2O <=> AMP (R00191, EC 3.1.4.17, 3.1.4.53). Catalysed by cAMP-specific phosphodiesterase 4: PDE4C (110388933), PDE4D (110389449), PDE4B (110402281), 110402282; cGMP-inhibited 3',5'-cyclic phosphodiesterase B: PDE3B; dual 3',5'-cyclic-AMP and -GMP phosphodiesterase 11: PDE11A; calcium/calmodulin-dependent 3',5'-cyclic nucleotide phosphodiesterase: PDE1B, PDE1C, PDE1A; cGMP-dependent 3',5'-cyclic phosphodiesterase: 110405126; high affinity cAMP-specific 3',5'-cyclic phosphodiesterase 7: PDE7A (110393547), PDE7B (110395451); high affinity cAMP-specific and IBMX-insensitive 3',5'-cyclic phosphodiesterase 8: PDE8B (110389284), PDE8A (110403905); cAMP and cAMP-inhibited cGMP 3',5'-cyclic phosphodiesterase 10: PDE10A; cGMP-inhibited 3',5'-cyclic phosphodiesterase A: PDE3A.
* dATP <=> dADP. dATP + Pyruvate <=> dADP + Phosphoenolpyruvate (R01138, EC 2.7.1.40). Catalysed by pyruvate kinase: PKM.
* dADP <=> dAMP. ATP + dAMP <=> ADP + dADP (R01547, EC 2.7.4.3). Catalysed by adenylate kinase: AK2, AK7, AK4, AK5, AK8, AK1; adenylate kinase: AK6; adenylate/nucleoside-diphosphate kinase: AK9.
* dAMP <=> Deoxyadenosine. dAMP + H2O <=> Deoxyadenosine + Orthophosphate (R02088, EC 3.1.3.5, 3.1.3.89). Catalysed by 5'-nucleotidase: NT5C1A, 110396191, NT5C2, 110401769, NT5M, NT5C; 5'-deoxynucleotidase: HDDC2; 5'-nucleotidase: NT5E.
* Deoxyadenosine <=> Deoxyinosine. Deoxyadenosine + H2O <=> Deoxyinosine + Ammonia (R02556, EC 3.5.4.4). Catalysed by adenosine deaminase: ADA; adenosine deaminase CECR1: ADA2.
* Deoxyadenosine <=> Adenine. Deoxyadenosine + Orthophosphate <=> Adenine + 2-Deoxy-D-ribose 1-phosphate (R02557, EC 2.4.2.1). Catalysed by purine-nucleoside phosphorylase: PNP.
* dAMP <=> Deoxyadenosine. ATP + Deoxyadenosine <=> ADP + dAMP (R02089, EC 2.7.1.76). Catalysed by deoxycitidine/deoxyadenosine/deoxyguanosine kinase: DCK, 110405511.
* Sulfite <=> Sulfate. Sulfite + Oxygen + H2O <=> Sulfate + Hydrogen peroxide (R00533, EC 1.8.3.1). Catalysed by sulfite oxidase: SUOX (110389138).
* Hydrogen sulfide <=> S-Sulfanylglutathione. Hydrogen sulfide + Glutathione + Quinone <=> S-Sulfanylglutathione + Hydroquinone (R11929, EC 1.8.5.8). Catalysed by eukaryotic sulfide quinone oxidoreductase: SQOR (110404052).
* Cob(I)yrinate a,c diamide <=> Adenosyl cobyrinate a,c diamide. Cob(I)yrinate a,c diamide + ATP <=> Adenosyl cobyrinate a,c diamide + Triphosphate (R05220, EC 2.5.1.17). Catalysed by cob(I)alamin adenosyltransferase: MMAB.
* 1-(5'-Phosphoribosyl)-5-amino-4-imidazolecarboxamide <=> 5-Amino-4-imidazolecarboxyamide. 1-(5'-Phosphoribosyl)-5-amino-4-imidazolecarboxamide + Diphosphate <=> 5-Amino-4-imidazolecarboxyamide + 5-Phospho-alpha-D-ribose 1-diphosphate (R04378, EC 2.4.2.7). Catalysed by adenine phosphoribosyltransferase: APRT.
* Hypoxanthine <=> Deoxyinosine. Deoxyinosine + Orthophosphate <=> Hypoxanthine + 2-Deoxy-D-ribose 1-phosphate (R02748, EC 2.4.2.1). Catalysed by purine-nucleoside phosphorylase: PNP.
* IMP <=> Hypoxanthine. IMP + Diphosphate <=> Hypoxanthine + 5-Phospho-alpha-D-ribose 1-diphosphate (R01132, EC 2.4.2.8). Catalysed by hypoxanthine phosphoribosyltransferase: HPRT1, 110404466.
* IMP <=> GMP. IMP + Ammonia + NADP+ <=> GMP + NADPH + H+ (R01134, EC 1.7.1.7). Catalysed by GMP reductase: GMPR (110394163).
* Dimethylallyl diphosphate <=> tRNA containing 6-isopentenyladenosine. Dimethylallyl diphosphate + tRNA adenine <=> Diphosphate + tRNA containing 6-isopentenyladenosine (R01122, EC 2.5.1.75). Catalysed by tRNA dimethylallyltransferase: TRIT1 (110387329).
* 3-Methyl-2-oxobutanoic acid <=> [Dihydrolipoyllysine-residue (2-methylpropanoyl)transferase] S-(2-methylpropanoyl)dihydrolipoyllysine. 3-Methyl-2-oxobutanoic acid + Enzyme N6-(lipoyl)lysine <=> [Dihydrolipoyllysine-residue (2-methylpropanoyl)transferase] S-(2-methylpropanoyl)dihydrolipoyllysine + CO2 (R01701, EC 1.2.4.4). Catalysed by 2-oxoisovalerate dehydrogenase E1 component subunit beta: BCKDHB.
* 2-Oxobutanoate <=> 2-(alpha-Hydroxypropyl)thiamine diphosphate. 2-Oxobutanoate + Thiamin diphosphate <=> 2-(alpha-Hydroxypropyl)thiamine diphosphate + CO2 (R10996, EC 1.2.4.4). Catalysed by 2-oxoisovalerate dehydrogenase E1 component subunit beta: BCKDHB.
* 2-(alpha-Hydroxypropyl)thiamine diphosphate <=> Enzyme N6-(S-propyldihydrolipoyl)lysine. 2-(alpha-Hydroxypropyl)thiamine diphosphate + Enzyme N6-(lipoyl)lysine <=> Enzyme N6-(S-propyldihydrolipoyl)lysine + Thiamin diphosphate (R10997, EC 1.2.4.4). Catalysed by 2-oxoisovalerate dehydrogenase E1 component subunit beta: BCKDHB.
* (S)-3-Methyl-2-oxopentanoic acid <=> [Dihydrolipoyllysine-residue (2-methylpropanoyl)transferase] S-(2-methylbutanoyl)dihydrolipoyllysine. (S)-3-Methyl-2-oxopentanoic acid + Enzyme N6-(lipoyl)lysine <=> [Dihydrolipoyllysine-residue (2-methylpropanoyl)transferase] S-(2-methylbutanoyl)dihydrolipoyllysine + CO2 (R04225, EC 1.2.4.4). Catalysed by 2-oxoisovalerate dehydrogenase E1 component subunit beta: BCKDHB.
* (S)-2-Methylbutanoyl-CoA <=> [Dihydrolipoyllysine-residue (2-methylpropanoyl)transferase] S-(2-methylbutanoyl)dihydrolipoyllysine. (S)-2-Methylbutanoyl-CoA + Enzyme N6-(dihydrolipoyl)lysine <=> CoA + [Dihydrolipoyllysine-residue (2-methylpropanoyl)transferase] S-(2-methylbutanoyl)dihydrolipoyllysine (R03174, EC 2.3.1.168). Catalysed by 2-oxoisovalerate dehydrogenase E2 component (dihydrolipoyl transacylase): DBT.
* D-Fructose <=> D-Fructose 6-phosphate. ATP + D-Fructose <=> ADP + D-Fructose 6-phosphate (R00760, EC 2.7.1.1). Catalysed by hexokinase: HK2, 110399272, 110399274, 110405141.
* D-Fructose <=> D-Fructose 1-phosphate. ATP + D-Fructose <=> ADP + D-Fructose 1-phosphate (R00866, EC 2.7.1.3). Catalysed by ketohexokinase: KHK (110396880).
* D-Fructose 1-phosphate <=> Glycerone phosphate. D-Fructose 1-phosphate <=> Glycerone phosphate + D-Glyceraldehyde (R02568, EC 4.1.2.13). Catalysed by fructose-bisphosphate aldolase, class I: ALDOB, ALDOC.
* alpha-D-Glucose <=> beta-D-Glucose (R01602, EC 5.1.3.3). Catalysed by aldose 1-epimerase: GALM.
* beta-D-Glucose <=> beta-D-Glucose 6-phosphate. ATP + beta-D-Glucose <=> ADP + beta-D-Glucose 6-phosphate (R01600, EC 2.7.1.1, 2.7.1.2). Catalysed by hexokinase: HK2, 110399272, 110399274, 110405141; glucokinase: GCK.
* beta-D-Glucose <=> beta-D-Glucose 6-phosphate. beta-D-Glucose + ADP <=> beta-D-Glucose 6-phosphate + AMP (R09086, EC 2.7.1.147). Catalysed by ADP-dependent glucokinase: ADPGK.
* alpha-D-Glucose <=> Dextrin. Dextrin + H2O <=> D-Glucose + Dextrin (R01791, EC 3.2.1.3). Catalysed by maltase-glucoamylase: SI (110398907).
* alpha-D-Glucose 6-phosphate <=> alpha-D-Glucose. alpha-D-Glucose 6-phosphate + H2O <=> alpha-D-Glucose + Orthophosphate (R01788, EC 3.1.3.9). Catalysed by glucose-6-phosphatase: G6PC3 (110388500), G6PC1 (110388560), G6PC2 (110399581).
* (Man)1 (Ser/Thr)1 <=> (GlcNAc)1 (Man)1 (Ser/Thr)1. UDP-N-acetyl-D-glucosamine + G13027 <=> UDP + G13026 (R07619, EC 2.4.1.-). Catalysed by beta-1,2-N-acetylglucosaminyltransferase: POMGNT1 (110402738).
* (GlcNAc)1 (Man)1 (Ser/Thr)1 <=> (GlcNAc)2 (Man)1 (Ser/Thr)1. UDP-N-acetyl-D-glucosamine + G13026 <=> UDP + G13028 (R07621, EC 2.4.1.-). Catalysed by mannosyl alpha-1,6-glycoprotein beta-1,6-N-acetyl-glucosaminyltransferase, isozyme B: MGAT5B.
* CTP <=> CMP. CTP + H2O <=> CMP + Diphosphate (R00515, EC 3.6.1.9, 3.6.1.-). Catalysed by ectonucleotide pyrophosphatase/phosphodiesterase family member 1/3: ENPP3, ENPP1; putative bifunctional nucleoside triphosphate pyrophosphatase / methyltransferase: ASMTL (110405883).
* CMP <=> Cytidine. CMP + H2O <=> Cytidine + Orthophosphate (R00511, EC 3.1.3.5, 3.1.3.91). Catalysed by 5'-nucleotidase: NT5C1A, 110396191, NT5C2, 110401769, NT5M, NT5C; 5'-nucleotidase: NT5E; 7-methylguanosine nucleotidase: NT5C3B (110388492), NT5C3A (110393216).
* Cytidine <=> Uridine. Cytidine + H2O <=> Uridine + Ammonia (R01878, EC 3.5.4.5). Catalysed by cytidine deaminase: CDA (110408515); cytidine deaminase: CDADC1 (110387803).
* Malonate <=> Malonyl-CoA. ATP + Malonate + CoA <=> AMP + Diphosphate + Malonyl-CoA (R12300, EC 6.2.1.76, 6.2.1.-). Catalysed by malonyl-CoA/methylmalonyl-CoA synthetase: ACSF3.
* Uracil <=> Pseudouridine 5'-phosphate. Uracil + D-Ribose 5-phosphate <=> Pseudouridine 5'-phosphate + H2O (R01055, EC 4.2.1.70). Catalysed by pseudouridylate synthase / pseudouridine kinase: 110394391.
* CMP <=> Cytidine. ATP + Cytidine <=> ADP + CMP (R00513, EC 2.7.1.48). Catalysed by uridine kinase: 110396407, UCK2 (110402676), UCK1 (110407052), UCKL1 (110407986).
* CMP <=> Cytidine. UTP + Cytidine <=> UDP + CMP (R00516). Catalysed by uridine kinase: 110396407, UCK2, UCK1, UCKL1.
* CMP <=> Cytidine. GTP + Cytidine <=> GDP + CMP (R00517, EC 2.7.1.48). Catalysed by uridine kinase: 110396407, UCK2, UCK1, UCKL1.
* CMP <=> Cytidine. dATP + Cytidine <=> dADP + CMP (R01548). Catalysed by uridine kinase: 110396407, UCK2, UCK1, UCKL1.
* CMP <=> Cytidine. dGTP + Cytidine <=> dGDP + CMP (R02091). Catalysed by uridine kinase: 110396407, UCK2, UCK1, UCKL1.
* CMP <=> Cytidine. dCTP + Cytidine <=> dCDP + CMP (R02371). Catalysed by uridine kinase: 110396407, UCK2, UCK1, UCKL1.
* CMP <=> Cytidine. dUTP + Cytidine <=> dUDP + CMP (R02372). Catalysed by uridine kinase: 110396407, UCK2, UCK1, UCKL1.
* CTP <=> CDP. CTP + H2O <=> CDP + Orthophosphate (R00569, EC 3.6.1.5). Catalysed by apyrase: ENTPD3, ENTPD1, 110406879, 110406881, 110406882.
* CDP <=> CMP. ATP + CMP <=> ADP + CDP (R00512, EC 2.7.4.14). Catalysed by UMP-CMP kinase: CMPK1; UMP-CMP kinase 2, mitochondrial: CMPK2.
* CDP <=> CMP. CDP + H2O <=> CMP + Orthophosphate (R00514, EC 3.6.1.5). Catalysed by apyrase: ENTPD3, ENTPD1, 110406879, 110406881, 110406882.
* UTP <=> UDP. UTP + H2O <=> UDP + Orthophosphate (R00159, EC 3.6.1.5). Catalysed by apyrase: ENTPD3, ENTPD1, 110406879, 110406881, 110406882.
* dUDP <=> dUMP. ATP + dUMP <=> ADP + dUDP (R02098, EC 2.7.4.9). Catalysed by dTMP kinase: DTYMK.
* dUMP <=> dCMP. dCMP + H2O <=> dUMP + Ammonia (R01663, EC 3.5.4.12). Catalysed by dCMP deaminase: DCTD (110399173).
* L-Lysine + Biotin <=> Biocytin. Biocytin + H2O <=> Biotin + L-Lysine (R01077, EC 3.5.1.12). Catalysed by biotinidase: BTD (110394953).
* D-Proline <=> 1-Pyrroline-2-carboxylate. D-Proline + Oxygen <=> 1-Pyrroline-2-carboxylate + Hydrogen peroxide (R02894, EC 1.4.3.3). Catalysed by D-amino-acid oxidase: DAO.
* Cadaverine <=> 5-Aminopentanal. Cadaverine + H2O + Oxygen <=> 5-Aminopentanal + Ammonia + Hydrogen peroxide (R06740, EC 1.4.3.21). Catalysed by primary-amine oxidase: 110388556.
* (S)-2,3,4,5-Tetrahydropyridine-2-carboxylate <=> L-Pipecolate. L-Pipecolate + Oxygen <=> (S)-2,3,4,5-Tetrahydropyridine-2-carboxylate + Hydrogen peroxide (R02204, EC 1.5.3.7). Catalysed by sarcosine oxidase / L-pipecolate oxidase: PIPOX.
* L-Serine <=> D-Serine (R00589, EC 5.1.1.18). Catalysed by serine racemase: SRR (110407583).
* D-Serine <=> Pyruvate. D-Serine <=> Pyruvate + Ammonia (R00221, EC 4.3.1.18). Catalysed by D-serine ammonia-lyase: 110393675.
